AGORA2 Escherichia coli KTE82: Cholesterol metabolism
Organism: Escherichia coli KTE82
4 reactions and 3 genes.

- Dimethylallyl diphosphate + Isopentenyl diphosphate => Geranyl diphosphate + Diphosphate in the cytosol. Dimethylallyltranstransferase (EC 2.5.1.1), encoded by WGM_RS22120 and WGM_RS07055 and unknown genes.
- Geranyl diphosphate + Isopentenyl diphosphate => Farnesyl diphosphate + Diphosphate in the cytosol. Geranyltranstransferase (EC 2.5.1.10), encoded by (unknown gene and WGM_RS07055 and unknown gene and WGM_RS22120) or WGM_RS22120.
- Farnesyl diphosphate + Isopentenyl diphosphate => 2-trans,6-trans,10-trans-geranylgeranyl diphosphate(3-) + Diphosphate in the cytosol. Farnesyltranstransferase (EC 2.5.1.29), encoded by WGM_RS07055.
- Farnesyl diphosphate + Isopentenyl diphosphate => Diphosphate + trans,trans,cis-Geranylgeranyl diphosphate in the cytosol. Farnesyltranstransferase (Trans, Trans, Cis-Geranylgeranyl Diphosphate-Generating) (EC 2.5.1.-), encoded by WGM_RS23660.